Pathway: Metabolic pathways - Nodularia spumigena (part 4 of 4)
KEGG pathway nsp01100
Organism: Nodularia spumigena (Prokaryotes > Bacteria > Cyanobacteriota > Nodularia)
Derived from the reference map by orthology, which does not show that the pathway is active here.

Further reactions
* Methylglyoxal <=> Hydroxyacetone. Methylglyoxal + NADPH + H+ <=> Hydroxyacetone + NADP+ (R02528, EC 1.1.1.-). Catalysed by NADP-dependent alcohol dehydrogenase: yqhD (BMF81_02658).
* Phosphoenolpyruvate <=> Pyruvate. Nucleoside triphosphate + Pyruvate <=> NDP + Phosphoenolpyruvate (R02320, EC 2.7.1.40). Catalysed by pyruvate kinase: pyk.
* 2-Oxoglutarate <=> Succinyl-CoA. 2-Oxoglutarate + CoA + NAD+ <=> Succinyl-CoA + CO2 + NADH + H+ (R08549, EC 1.2.1.105). Catalysed by dihydrolipoyl dehydrogenase: pdhD.
* D-Glutamate <=> D-Glutamine. D-Glutamine + H2O <=> D-Glutamate + Ammonia (R01579, EC 3.5.1.2). Catalysed by glutaminase: glsA; phosphoribosylformylglycinamidine synthase subunit PurQ / glutaminase: purL.
* (S)-3-Hydroxyisobutyrate <=> (S)-Methylmalonate semialdehyde. (S)-3-Hydroxyisobutyrate + NAD+ <=> (S)-Methylmalonate semialdehyde + NADH + H+ (R05066, EC 1.1.1.31). Catalysed by 3-hydroxyisobutyrate dehydrogenase: mmsB (BMF81_02777).
* Phenylpyruvate <=> 2-Hydroxyphenylacetate. Phenylpyruvate + Oxygen <=> 2-Hydroxyphenylacetate + CO2 (R01372, EC 1.13.11.27). Catalysed by 4-hydroxyphenylpyruvate dioxygenase: hpd.
* D-Ribulose 5-phosphate <=> D-Ribulose. ATP + D-Ribulose <=> ADP + D-Ribulose 5-phosphate (R01526, EC 2.7.1.47). Catalysed by D-ribulokinase: xylB (BMF81_00237).
* GDP <=> GTP. GTP + Pyruvate <=> GDP + Phosphoenolpyruvate (R00430, EC 2.7.1.40). Catalysed by pyruvate kinase: pyk.
* GTP <=> 3',5'-Cyclic GMP. GTP <=> 3',5'-Cyclic GMP + Diphosphate (R00434, EC 4.6.1.1). Catalysed by adenylate cyclase: BMF81_04124.
* Xanthosine 5'-phosphate <=> Xanthosine. Xanthosine 5'-phosphate + H2O <=> Xanthosine + Orthophosphate (R02719, EC 3.1.3.5). Catalysed by 5'/3'-nucleotidase: surE, surE_2; 2',3'-cyclic-nucleotide 2'-phosphodiesterase / 3'-nucleotidase / 5'-nucleotidase: yfkN.
* dGTP <=> dGMP. dGTP + H2O <=> dGMP + Diphosphate (R01855, EC 3.6.1.-). Catalysed by XTP/dITP diphosphohydrolase: rdgB (BMF81_02601).
* Deoxyguanosine <=> dGMP. dGMP + H2O <=> Deoxyguanosine + Orthophosphate (R01968, EC 3.1.3.5). Catalysed by 5'/3'-nucleotidase: surE, surE_2; 2',3'-cyclic-nucleotide 2'-phosphodiesterase / 3'-nucleotidase / 5'-nucleotidase: yfkN.
* Tetrahydrofolate <=> 10-Formyltetrahydrofolate. 10-Formyltetrahydrofolate + H2O <=> Formate + Tetrahydrofolate (R00944, EC 3.5.1.10). Catalysed by formyltetrahydrofolate deformylase: purU (BMF81_00739).
* Folinic acid <=> 5,10-Methenyltetrahydrofolate. ATP + Folinic acid + H+ <=> ADP + Orthophosphate + 5,10-Methenyltetrahydrofolate (R02301, EC 6.3.3.2). Catalysed by 5-formyltetrahydrofolate cyclo-ligase: BMF81_02320.
* Tetrahydrofolate <=> 10-Formyltetrahydrofolate. L-Methionyl-tRNA + 10-Formyltetrahydrofolate <=> Tetrahydrofolate + N-Formylmethionyl-tRNA (R03940, EC 2.1.2.9). Catalysed by methionyl-tRNA formyltransferase: fmt (BMF81_02971).
* Thiosulfate <=> Sulfite. Thiosulfate + Cyanide ion <=> Sulfite + Thiocyanate (R01931, EC 2.8.1.1). Catalysed by thiosulfate/3-mercaptopyruvate sulfurtransferase: sseA.
* Adenosine <=> Adenine. Adenosine + Orthophosphate <=> Adenine + alpha-D-Ribose 1-phosphate (R01561, EC 2.4.2.1). Catalysed by purine-nucleoside/S-methyl-5'-thioadenosine phosphorylase / adenosine deaminase: yfiH.
* ATP <=> 3',5'-Cyclic AMP. ATP <=> 3',5'-Cyclic AMP + Diphosphate (R00089, EC 4.6.1.1). Catalysed by adenylate cyclase: BMF81_04124.
* dATP <=> dADP. dATP + Pyruvate <=> dADP + Phosphoenolpyruvate (R01138, EC 2.7.1.40). Catalysed by pyruvate kinase: pyk.
* dADP <=> dAMP. ATP + dAMP <=> ADP + dADP (R01547, EC 2.7.4.3). Catalysed by adenylate kinase: adk.
* dAMP <=> Deoxyadenosine. dAMP + H2O <=> Deoxyadenosine + Orthophosphate (R02088, EC 3.1.3.5). Catalysed by 5'/3'-nucleotidase: surE, surE_2; 2',3'-cyclic-nucleotide 2'-phosphodiesterase / 3'-nucleotidase / 5'-nucleotidase: yfkN.
* 3-Methyl-2-oxobutanoic acid <=> L-Valine. L-Valine + Pyruvate <=> 3-Methyl-2-oxobutanoic acid + L-Alanine (R01215, EC 2.6.1.66). Catalysed by valine--pyruvate aminotransferase: avtA (BMF81_01261).
* D-Fructose <=> D-Fructose 6-phosphate. ATP + D-Fructose <=> ADP + D-Fructose 6-phosphate (R00760, EC 2.7.1.4). Catalysed by fructokinase: scrK (BMF81_04660).
* beta-D-Glucose <=> beta-D-Glucose 6-phosphate. Polyphosphate + beta-D-Glucose <=> Polyphosphate + beta-D-Glucose 6-phosphate (R02187, EC 2.7.1.63). Catalysed by polyphosphate glucokinase: ppgK.
* CMP <=> Cytidine. CMP + H2O <=> Cytidine + Orthophosphate (R00511, EC 3.1.3.5). Catalysed by 5'/3'-nucleotidase: surE, surE_2; 2',3'-cyclic-nucleotide 2'-phosphodiesterase / 3'-nucleotidase / 5'-nucleotidase: yfkN.
* L-Serine <=> 5,10-Methylenetetrahydromethanopterin. L-Serine + 5,6,7,8-Tetrahydromethanopterin <=> 5,10-Methylenetetrahydromethanopterin + Glycine + H2O (R09099, EC 2.1.2.1). Catalysed by glycine hydroxymethyltransferase: glyA.
* Chitobiose <=> N-Acetyl-D-glucosamine. Chitobiose + H2O <=> 2 N-Acetyl-D-glucosamine (R00022, EC 3.2.1.52). Catalysed by beta-N-acetylhexosaminidase: nagZ (BMF81_02890).
* Protoporphyrin <=> Magnesium protoporphyrin. ATP + Protoporphyrin + Magnesium cation + H2O <=> ADP + Orthophosphate + Magnesium protoporphyrin + 2 H+ (R03877, EC 6.6.1.1). Catalysed by magnesium chelatase subunit H: chlH (BMF81_00090); magnesium chelatase subunit D: chlD (BMF81_02773); magnesium chelatase subunit I: bchI (BMF81_00756).
* Links NADPH + Magnesium protoporphyrin monomethyl ester and NADP+ + Divinylprotochlorophyllide. Magnesium protoporphyrin monomethyl ester + 3 NADPH + 3 H+ + 3 Oxygen <=> Divinylprotochlorophyllide + 3 NADP+ + 5 H2O (R10068, EC 1.14.13.81). Catalysed by magnesium-protoporphyrin IX monomethyl ester (oxidative) cyclase: acsF (BMF81_00211), acsF_2 (BMF81_04265).
* Protochlorophyllide <=> Chlorophyllide. Chlorophyllide + NADP+ <=> Protochlorophyllide + NADPH + H+ (R03845, EC 1.3.1.33). Catalysed by protochlorophyllide reductase: BMF81_00916.
* Chlorophyllide <=> Chlorophyll a. Chlorophyllide + Phytyl diphosphate <=> Chlorophyll a + Diphosphate (R06284, EC 2.5.1.62). Catalysed by chlorophyll/bacteriochlorophyll a synthase: chlG (BMF81_03170).
* Heme <=> Biliverdin. Heme + 6 Reduced ferredoxin + 3 Oxygen + 6 H+ <=> Biliverdin + Fe2+ + CO + 6 Oxidized ferredoxin + 3 H2O (R11579, EC 1.14.15.20). Catalysed by heme oxygenase (biliverdin-producing, ferredoxin): hmuO (BMF81_01826).
* Hydroxyproline <=> L-1-Pyrroline-3-hydroxy-5-carboxylate. Hydroxyproline + NAD+ <=> L-1-Pyrroline-3-hydroxy-5-carboxylate + NADH + H+ (R03291, EC 1.5.1.2). Catalysed by pyrroline-5-carboxylate reductase: proC, proC_2.
* Hydroxyproline <=> L-1-Pyrroline-3-hydroxy-5-carboxylate. Hydroxyproline + NADP+ <=> L-1-Pyrroline-3-hydroxy-5-carboxylate + NADPH + H+ (R03293, EC 1.5.1.2). Catalysed by pyrroline-5-carboxylate reductase: proC, proC_2.
* UMP <=> Uridine. UMP + H2O <=> Uridine + Orthophosphate (R00963, EC 3.1.3.5). Catalysed by 5'/3'-nucleotidase: surE, surE_2; 2',3'-cyclic-nucleotide 2'-phosphodiesterase / 3'-nucleotidase / 5'-nucleotidase: yfkN.
* UMP <=> Uracil. UMP + Diphosphate <=> Uracil + 5-Phospho-alpha-D-ribose 1-diphosphate (R00966, EC 2.4.2.9). Catalysed by pyrimidine operon attenuation protein / uracil phosphoribosyltransferase: pyrR (BMF81_03447).
* Thiamin diphosphate <=> Thiamin monophosphate. Thiamin diphosphate + H2O <=> Thiamin monophosphate + Orthophosphate (R00615, EC 3.6.1.-). Catalysed by ribosome biogenesis GTPase / thiamine phosphate phosphatase: rsgA.
* Thiamin diphosphate <=> Thiamin triphosphate. Thiamin diphosphate + ADP <=> Thiamin triphosphate + AMP (R11319, EC 2.7.4.3). Catalysed by adenylate kinase: adk.
* 2-Polyprenyl-6-methoxyphenol <=> 2-Polyprenyl-6-methoxy-1,4-benzoquinone. 2-Polyprenyl-6-methoxyphenol + Oxygen <=> 2-Polyprenyl-6-methoxy-1,4-benzoquinone + H2O (R08773, EC 1.14.13.-). Catalysed by 2-octaprenyl-6-methoxyphenol hydroxylase: ubiH.
* UDP-N-acetylmuramoyl-L-alanyl-gamma-D-glutamyl-meso-2,6-diaminopimelate <=> UDP-N-acetylmuramoyl-L-alanyl-D-glutamyl-6-carboxy-L-lysyl-D-alanyl-D-alanine. ATP + UDP-N-acetylmuramoyl-L-alanyl-gamma-D-glutamyl-meso-2,6-diaminopimelate + D-Alanyl-D-alanine <=> ADP + Orthophosphate + UDP-N-acetylmuramoyl-L-alanyl-D-glutamyl-6-carboxy-L-lysyl-D-alanyl-D-alanine (R04617, EC 6.3.2.10). Catalysed by UDP-N-acetylmuramoyl-tripeptide--D-alanyl-D-alanine ligase: murF (BMF81_00303).
* Sucrose <=> D-Glucose + D-Fructose. Sucrose + H2O <=> D-Fructose + D-Glucose (R00801, EC 3.2.1.20). Catalysed by alpha-glucosidase: malZ (BMF81_02463).
* UDP-glucose <=> Sucrose. UDP-glucose + D-Fructose <=> UDP + Sucrose (R00806, EC 2.4.1.13). Catalysed by sucrose synthase: BMF81_02875, BMF81_03402.
* Nicotinate D-ribonucleotide <=> Nicotinate. Nicotinate D-ribonucleotide + Diphosphate + ADP + Orthophosphate <=> Nicotinate + 5-Phospho-alpha-D-ribose 1-diphosphate + ATP + H2O + H+ (R01724, EC 6.3.4.21). Catalysed by nicotinate phosphoribosyltransferase: pncB (BMF81_00024).
* Nicotinate D-ribonucleotide <=> Nicotinate D-ribonucleoside. Nicotinate D-ribonucleotide + H2O <=> Nicotinate D-ribonucleoside + Orthophosphate (R03346, EC 3.1.3.5). Catalysed by 5'/3'-nucleotidase: surE, surE_2; 2',3'-cyclic-nucleotide 2'-phosphodiesterase / 3'-nucleotidase / 5'-nucleotidase: yfkN.
* NAD+ <=> NADP+. ATP + NAD+ <=> ADP + NADP+ (R00104, EC 2.7.1.23). Catalysed by NAD+ kinase: nadK (BMF81_01718).
* NAD+ <=> NADP+. NADPH + NAD+ + H+ <=> NADP+ + NADH + H+ (R13176, EC 7.1.1.1). Catalysed by proton-translocating NAD(P)+ transhydrogenase subunit alpha: pntA (BMF81_02414), pntA_2 (BMF81_02415); proton-translocating NAD(P)+ transhydrogenase subunit beta: pntB (BMF81_02413).
* dGDP <=> dGTP. dGTP + Pyruvate <=> dGDP + Phosphoenolpyruvate (R01858, EC 2.7.1.40). Catalysed by pyruvate kinase: pyk.
* dGDP <=> dGMP. ATP + dGMP <=> ADP + dGDP (R02090, EC 2.7.4.8). Catalysed by guanylate kinase: gmk.
* L-Alanine <=> D-Alanine (R00401, EC 5.1.1.1). Catalysed by alanine racemase: alr (BMF81_03921).
* D-Glucono-1,5-lactone <=> beta-D-Glucose. beta-D-Glucose + NAD+ <=> D-Glucono-1,5-lactone + NADH + H+ (R01520, EC 1.1.1.47). Catalysed by glucose 1-dehydrogenase: BMF81_00570.
* D-Glucono-1,5-lactone <=> beta-D-Glucose. beta-D-Glucose + NADP+ <=> D-Glucono-1,5-lactone + NADPH + H+ (R01521, EC 1.1.1.47). Catalysed by glucose 1-dehydrogenase: BMF81_00570.
* O-Phospho-L-serine <=> L-Cysteine. O-Phospho-L-serine + Hydrogen sulfide <=> L-Cysteine + Orthophosphate (R07274, EC 2.5.1.47). Catalysed by cysteine synthase: cysK, cysK_2.
* Thymidine <=> dTMP. dTMP + H2O <=> Thymidine + Orthophosphate (R01569, EC 3.1.3.5). Catalysed by 5'/3'-nucleotidase: surE, surE_2; 2',3'-cyclic-nucleotide 2'-phosphodiesterase / 3'-nucleotidase / 5'-nucleotidase: yfkN.
* Starch <=> Dextrin. Starch <=> Dextrin + Maltose (R02112, EC 3.2.1.1). Catalysed by alpha-amylase: amyA (BMF81_03657).
* Maltodextrin <=> Maltose. Maltodextrin + H2O <=> Maltose (R11262, EC 3.2.1.1). Catalysed by alpha-amylase: amyA.
* Maltose <=> D-Glucose. Maltose + H2O <=> 2 D-Glucose (R00028, EC 3.2.1.20). Catalysed by alpha-glucosidase: malZ.
* 4a-Hydroxytetrahydrobiopterin <=> Dihydrobiopterin. 4a-Hydroxytetrahydrobiopterin <=> Dihydrobiopterin + H2O (R04734, EC 4.2.1.96). Catalysed by 4a-hydroxytetrahydrobiopterin dehydratase: phhB (BMF81_01093).
* L-Ornithine <=> L-Proline. L-Ornithine <=> L-Proline + Ammonia (R00671, EC 4.3.1.12). Catalysed by arginine dihydrolase / ornithine cyclodeaminase: BMF81_01957.
* Molybdoenzyme molybdenum cofactor <=> Guanylyl molybdenum cofactor. Molybdoenzyme molybdenum cofactor + GTP <=> Guanylyl molybdenum cofactor + Diphosphate (R11581, EC 2.7.7.77). Catalysed by molybdenum cofactor guanylyltransferase: mobA (BMF81_03254).
* 5-Oxoproline <=> L-Glutamate. ATP + 5-Oxoproline + 2 H2O <=> ADP + Orthophosphate + L-Glutamate (R00251, EC 3.5.2.9). Catalysed by 5-oxoprolinase (ATP-hydrolysing): apc3 (BMF81_02578).
* N-Methylhydantoin <=> N-Carbamoylsarcosine. ATP + N-Methylhydantoin + 2 H2O <=> ADP + Orthophosphate + N-Carbamoylsarcosine (R03187, EC 3.5.2.14). Catalysed by N-methylhydantoinase B: hyuB (BMF81_02566).
* L-Glutamate 5-semialdehyde <=> L-Glutamate. L-Glutamate 5-semialdehyde + NAD+ + H2O <=> L-Glutamate + NADH + H+ (R00245, EC 1.2.1.88). Catalysed by RHH-type transcriptional regulator, proline utilization regulon repressor / proline dehydrogenase / delta 1-pyrroline-5-carboxylate dehydrogenase: rocA1.
* 3'-Phosphoadenylyl sulfate <=> Adenylyl sulfate. 3'-Phosphoadenylyl sulfate + H2O <=> Adenylyl sulfate + Orthophosphate (R00508, EC 3.1.3.7). Catalysed by 3'(2'), 5'-bisphosphate nucleotidase: cysQ (BMF81_00530).
* sn-Glycerol 3-phosphate <=> Glycerone phosphate. sn-Glycerol 3-phosphate + NAD+ <=> Glycerone phosphate + NADH + H+ (R00842, EC 1.1.1.94). Catalysed by glycerol-3-phosphate dehydrogenase (NAD(P)+): gpsA (BMF81_04430).
* sn-Glycerol 3-phosphate <=> Glycerone phosphate. sn-Glycerol 3-phosphate + NADP+ <=> Glycerone phosphate + NADPH + H+ (R00844, EC 1.1.1.94). Catalysed by glycerol-3-phosphate dehydrogenase (NAD(P)+): gpsA.
* 1,2-Diacyl-sn-glycerol <=> Phosphatidate. ATP + 1,2-Diacyl-sn-glycerol <=> ADP + Phosphatidate (R02240, EC 2.7.1.107). Catalysed by diacylglycerol kinase (ATP): dgkA (BMF81_02768).
* 3-D-Glucosyl-1,2-diacylglycerol <=> 1,2-Diacyl-3-beta-D-galactosyl-sn-glycerol (R11080, EC 5.1.3.34). Catalysed by monoglucosyldiacylglycerol epimerase: mgdE (BMF81_02679).
* 1,2-Diacyl-sn-glycerol <=> 1,2-Diacyl-3-alpha-D-glucosyl-sn-glycerol. UDP-glucose + 1,2-Diacyl-sn-glycerol <=> UDP + 1,2-Diacyl-3-alpha-D-glucosyl-sn-glycerol (R10850, EC 2.4.1.337). Catalysed by 1,2-diacylglycerol 3-alpha-glucosyltransferase: mgs (BMF81_04445).
* N-Acetyl-D-glucosamine 6-phosphate <=> N-Acetylmuramic acid 6-phosphate. (R)-Lactate + N-Acetyl-D-glucosamine 6-phosphate <=> N-Acetylmuramic acid 6-phosphate + H2O (R08555, EC 4.2.1.126). Catalysed by N-acetylmuramic acid 6-phosphate etherase: murQ (BMF81_04234).
* 1-Aminocyclopropane-1-carboxylate <=> 2-Oxobutanoate. 1-Aminocyclopropane-1-carboxylate + H2O <=> 2-Oxobutanoate + Ammonia (R00997, EC 3.5.99.7). Catalysed by 1-aminocyclopropane-1-carboxylate deaminase: cuyA (BMF81_03051).
* Phytic acid <=> D-myo-Inositol 1,2,4,5,6-pentakisphosphate. Phytic acid + H2O <=> D-myo-Inositol 1,2,4,5,6-pentakisphosphate + Orthophosphate (R03371, EC 3.1.3.8). Catalysed by 3-phytase: BMF81_00383.
* CDP-diacylglycerol <=> Phosphatidylglycerophosphate. CDP-diacylglycerol + sn-Glycerol 3-phosphate <=> CMP + Phosphatidylglycerophosphate (R01801, EC 2.7.8.5). Catalysed by CDP-diacylglycerol---glycerol-3-phosphate 3-phosphatidyltransferase: pgsA (BMF81_02328).
* Glutathione disulfide <=> Glutathione. 2 Glutathione + NADP+ <=> Glutathione disulfide + NADPH + H+ (R00115, EC 1.8.1.7). Catalysed by glutathione reductase (NADPH): BMF81_04583.
* 4-Hydroxy-2-oxoglutarate <=> Glyoxylate. 4-Hydroxy-2-oxoglutarate <=> Pyruvate + Glyoxylate (R00470, EC 4.1.3.42). Catalysed by 2-dehydro-3-deoxyphosphogluconate aldolase / (4S)-4-hydroxy-2-oxoglutarate aldolase: kdgA.
* ITP <=> IMP. ITP + H2O <=> IMP + Diphosphate (R00720, EC 3.6.1.66). Catalysed by XTP/dITP diphosphohydrolase: rdgB.
* Sucrose 6'-phosphate <=> UDP-glucose. UDP-glucose + D-Fructose 6-phosphate <=> UDP + Sucrose 6'-phosphate (R00766, EC 2.4.1.14). Catalysed by sucrose-phosphate synthase: BMF81_01068.
* D-Sorbitol <=> D-Fructose. D-Sorbitol + NAD+ <=> D-Fructose + NADH + H+ (R00875, EC 1.1.1.14). Catalysed by L-iditol 2-dehydrogenase: gutB.
* Dolichyl phosphate D-mannose <=> GDP-mannose + Dolichyl phosphate. GDP-mannose + Dolichyl phosphate <=> GDP + Dolichyl phosphate D-mannose (R01009, EC 2.4.1.83). Catalysed by dolichol-phosphate mannosyltransferase: BMF81_00748.
* D-Ribose <=> D-Ribose 5-phosphate. ATP + D-Ribose <=> ADP + D-Ribose 5-phosphate (R01051, EC 2.7.1.15). Catalysed by ribokinase: rbsK (BMF81_03282).
* ADP-ribose <=> D-Ribose 5-phosphate. ADP-ribose + H2O <=> AMP + D-Ribose 5-phosphate (R01054, EC 3.6.1.13, 3.6.1.-). Catalysed by ADP-ribose diphosphatase: nudF (BMF81_02719).
* Acyl-[acyl-carrier protein] <=> trans-2,3-Dehydroacyl-[acyl-carrier protein]. Acyl-[acyl-carrier protein] + NADP+ <=> trans-2,3-Dehydroacyl-[acyl-carrier protein] + NADPH + H+ (R01404, EC 1.3.1.10). Catalysed by enoyl-[acyl-carrier protein] reductase I: fabI.
* Deoxycytidine <=> dCMP. dCMP + H2O <=> Deoxycytidine + Orthophosphate (R01664, EC 3.1.3.5). Catalysed by 5'/3'-nucleotidase: surE, surE_2; 2',3'-cyclic-nucleotide 2'-phosphodiesterase / 3'-nucleotidase / 5'-nucleotidase: yfkN.
* Pyridoxal <=> Pyridoxine. Pyridoxine + NADP+ <=> Pyridoxal + NADPH + H+ (R01708, EC 1.1.1.65). Catalysed by pyridoxine 4-dehydrogenase: BMF81_00548.
* (R)-S-Lactoylglutathione <=> (R)-Lactate. (R)-S-Lactoylglutathione + H2O <=> Glutathione + (R)-Lactate (R01736, EC 3.1.2.6). Catalysed by hydroxyacylglutathione hydrolase: gloB (BMF81_03209).
* Nicotinamide-beta-riboside <=> Nicotinamide D-ribonucleotide. Nicotinamide D-ribonucleotide + H2O <=> Nicotinamide-beta-riboside + Orthophosphate (R02323, EC 3.1.3.5). Catalysed by 5'/3'-nucleotidase: surE, surE_2; 2',3'-cyclic-nucleotide 2'-phosphodiesterase / 3'-nucleotidase / 5'-nucleotidase: yfkN.
* Nicotinamide D-ribonucleotide <=> NAD+. ATP + Nicotinamide D-ribonucleotide <=> Diphosphate + NAD+ (R00137, EC 2.7.7.18). Catalysed by nicotinate-nucleotide adenylyltransferase: nadD.
* Deoxyuridine <=> dUMP. dUMP + H2O <=> Deoxyuridine + Orthophosphate (R02102, EC 3.1.3.5). Catalysed by 5'/3'-nucleotidase: surE, surE_2; 2',3'-cyclic-nucleotide 2'-phosphodiesterase / 3'-nucleotidase / 5'-nucleotidase: yfkN.
* 2-Deoxy-D-ribose 5-phosphate <=> Deoxyribose. 2-Deoxy-D-ribose 5-phosphate + ADP <=> Deoxyribose + ATP (R02750, EC 2.7.1.15). Catalysed by ribokinase: rbsK.
* (3R)-3-Hydroxyacyl-[acyl-carrier protein] <=> trans-2,3-Dehydroacyl-[acyl-carrier protein]. (3R)-3-Hydroxyacyl-[acyl-carrier protein] <=> trans-2,3-Dehydroacyl-[acyl-carrier protein] + H2O (R10208, EC 4.2.1.59). Catalysed by 3-hydroxyacyl-[acyl-carrier-protein] dehydratase: fabZ.
* UDP-N-acetylmuramoyl-L-alanyl-gamma-D-glutamyl-L-lysine <=> UDPMurNAc(oyl-L-Ala-D-gamma-Glu-L-Lys-D-Ala-D-Ala). ATP + UDP-N-acetylmuramoyl-L-alanyl-gamma-D-glutamyl-L-lysine + D-Alanyl-D-alanine <=> ADP + Orthophosphate + UDPMurNAc(oyl-L-Ala-D-gamma-Glu-L-Lys-D-Ala-D-Ala) (R04573, EC 6.3.2.10). Catalysed by UDP-N-acetylmuramoyl-tripeptide--D-alanyl-D-alanine ligase: murF.
* XTP <=> Xanthosine 5'-phosphate. XTP + H2O <=> Xanthosine 5'-phosphate + Diphosphate (R02720, EC 3.6.1.66). Catalysed by XTP/dITP diphosphohydrolase: rdgB.
* Pantetheine <=> Pantetheine 4'-phosphate. ATP + Pantetheine <=> ADP + Pantetheine 4'-phosphate (R02971, EC 2.7.1.33). Catalysed by type III pantothenate kinase: coaX.
* UDP-N-acetylmuramoyl-L-alanine <=> UDP-N-acetylmuramate. ATP + UDP-N-acetylmuramate + L-Alanine <=> ADP + Orthophosphate + UDP-N-acetylmuramoyl-L-alanine (R03193, EC 6.3.2.8). Catalysed by UDP-N-acetylmuramate--alanine ligase: murC (BMF81_03482).
* 2',3'-Cyclic AMP <=> 3'-AMP. 2',3'-Cyclic AMP + H2O <=> 3'-AMP (R03537, EC 3.1.4.16). Catalysed by 2',3'-cyclic-nucleotide 2'-phosphodiesterase / 3'-nucleotidase / 5'-nucleotidase: yfkN.
* 3'-AMP <=> Adenosine. 3'-AMP + H2O <=> Adenosine + Orthophosphate (R01562, EC 3.1.3.6). Catalysed by 5'/3'-nucleotidase: surE, surE_2; 2',3'-cyclic-nucleotide 2'-phosphodiesterase / 3'-nucleotidase / 5'-nucleotidase: yfkN.
* 2',3'-Cyclic UMP <=> 3'-UMP. 2',3'-Cyclic UMP + H2O <=> 3'-UMP (R03538, EC 3.1.4.16). Catalysed by 2',3'-cyclic-nucleotide 2'-phosphodiesterase / 3'-nucleotidase / 5'-nucleotidase: yfkN.
* 3'-UMP <=> Uridine. 3'-UMP + H2O <=> Uridine + Orthophosphate (R01877, EC 3.1.3.6). Catalysed by 5'/3'-nucleotidase: surE, surE_2; 2',3'-cyclic-nucleotide 2'-phosphodiesterase / 3'-nucleotidase / 5'-nucleotidase: yfkN.
* Carbamate <=> Carbamoyl phosphate. ATP + Carbamate <=> ADP + Carbamoyl phosphate (R01395, EC 6.3.5.5). Catalysed by carbamoyl-phosphate synthase large subunit: carB.
* L-Selenocysteine <=> L-Alanine + Hydrogen selenide. L-Selenocysteine + Reduced acceptor <=> Hydrogen selenide + L-Alanine + Acceptor (R03599, EC 4.4.1.16). Catalysed by cysteine desulfurase / selenocysteine lyase: sufS (BMF81_00012).
* Glutaminyl-tRNA <=> L-Glutamyl-tRNA(Gln). Glutaminyl-tRNA + L-Glutamate + Orthophosphate + ADP <=> L-Glutamyl-tRNA(Gln) + L-Glutamine + ATP + H2O (R03905, EC 6.3.5.7). Catalysed by aspartyl-tRNA(Asn)/glutamyl-tRNA(Gln) amidotransferase subunit A: gatA (BMF81_00433); aspartyl-tRNA(Asn)/glutamyl-tRNA(Gln) amidotransferase subunit C: gatC (BMF81_04002).
* 2',3'-Cyclic CMP <=> 3'-CMP. 2',3'-Cyclic CMP + H2O <=> 3'-CMP (R03929, EC 3.1.4.16). Catalysed by 2',3'-cyclic-nucleotide 2'-phosphodiesterase / 3'-nucleotidase / 5'-nucleotidase: yfkN.
* 3'-CMP <=> Cytidine. 3'-CMP + H2O <=> Cytidine + Orthophosphate (R02370, EC 3.1.3.6). Catalysed by 5'/3'-nucleotidase: surE, surE_2; 2',3'-cyclic-nucleotide 2'-phosphodiesterase / 3'-nucleotidase / 5'-nucleotidase: yfkN.
* Selenohomocysteine <=> L-Selenomethionine. Selenohomocysteine + 5-Methyltetrahydropteroyltri-L-glutamate <=> L-Selenomethionine + Tetrahydropteroyltri-L-glutamate (R09365, EC 2.1.1.13). Catalysed by 5-methyltetrahydrofolate--homocysteine methyltransferase: metH.
* L-Selenomethionine <=> Selenomethionyl-tRNA(Met). ATP + L-Selenomethionine + tRNA(Met) <=> AMP + Diphosphate + Selenomethionyl-tRNA(Met) (R04773, EC 6.1.1.10). Catalysed by methionyl-tRNA synthetase: metG (BMF81_02275).
* 2',3'-Cyclic GMP <=> Guanosine 3'-phosphate. 2',3'-Cyclic GMP + H2O <=> Guanosine 3'-phosphate (R05135, EC 3.1.4.16). Catalysed by 2',3'-cyclic-nucleotide 2'-phosphodiesterase / 3'-nucleotidase / 5'-nucleotidase: yfkN.
* Guanosine 3'-phosphate <=> Guanosine. Guanosine 3'-phosphate + H2O <=> Guanosine + Orthophosphate (R02148, EC 3.1.3.6). Catalysed by 5'/3'-nucleotidase: surE, surE_2; 2',3'-cyclic-nucleotide 2'-phosphodiesterase / 3'-nucleotidase / 5'-nucleotidase: yfkN.
* 1-Carboxybiuret <=> Urea-1,3-dicarboxylate. 1-Carboxybiuret + H2O <=> Urea-1,3-dicarboxylate + Ammonia (R12333, EC 3.5.1.131). Catalysed by 1-carboxybiuret hydrolase: atzE (BMF81_01350).
* 15(S)-HPETE <=> Arachidonate. Arachidonate + Oxygen <=> 15(S)-HPETE (R01593, EC 1.13.11.33). Catalysed by arachidonate 15-lipoxygenase: loxA (BMF81_03731).
* Chlorophyll b <=> Chlorophyllide b. Chlorophyllide b + Phytyl diphosphate <=> Chlorophyll b + Diphosphate (R09067, EC 2.5.1.62). Catalysed by chlorophyll/bacteriochlorophyll a synthase: chlG.
* L-Allothreonine <=> L-2-Amino-3-oxobutanoic acid. L-Allothreonine + NADP+ <=> L-2-Amino-3-oxobutanoic acid + NADPH + H+ (R10851, EC 1.1.1.381). Catalysed by 3-hydroxy acid dehydrogenase / malonic semialdehyde reductase: ydfG.
* gamma-L-Glutamyl-L-2-aminobutyrate <=> Ophthalmate. ATP + gamma-L-Glutamyl-L-2-aminobutyrate + Glycine <=> ADP + Orthophosphate + Ophthalmate (R10994, EC 6.3.2.3). Catalysed by glutathione synthase: gshB.
* Acyl-[acyl-carrier protein] + Malonyl-[acyl-carrier protein] <=> 3-Oxoacyl-[acyl-carrier protein] + CO2 + Acyl-carrier protein (R02768, EC 2.3.1.179). Catalysed by 3-oxoacyl-[acyl-carrier-protein] synthase II: fabF.

Other genes on the map
* apcD (BMF81_03337): allophycocyanin subunit alpha-B [K02095]
* atpB (BMF81_00179): ATP synthase subunit a [K02108]
* atpB_2 (BMF81_02922): ATP synthase subunit a [K02108]
* atpF (BMF81_00177): ATP synthase subunit b [K02109]
* atpF_2 (BMF81_02919): ATP synthase subunit b [K02109]
* atpF_3 (BMF81_02920): F-type H+-transporting ATPase subunit b [K02109]
* atpE (BMF81_00178): ATP synthase subunit c [K02110]
* atpE_2 (BMF81_02921): ATP synthase subunit c [K02110]
* atpA (BMF81_00176): ATP synthase subunit alpha [K02111; EC 7.1.2.2, 7.2.2.1]
* atpA_2 (BMF81_02917): ATP synthase subunit alpha [K02111; EC 7.1.2.2, 7.2.2.1]
* atpD (BMF81_00183): ATP synthase subunit beta [K02112; EC 7.1.2.2, 7.2.2.1]
* atpD_2 (BMF81_02630): ATP synthase subunit beta [K02112; EC 7.1.2.2, 7.2.2.1]
* atpH (BMF81_02918): ATP synthase subunit delta [K02113]
* atpC (BMF81_00182): ATP synthase epsilon chain [K02114]
* atpC_2 (BMF81_02629): ATP synthase epsilon chain [K02114]
* atpG (BMF81_00175): ATP synthase gamma chain [K02115]
* atpG_2 (BMF81_02916): ATP synthase gamma chain [K02115]
* coxA (BMF81_00149): cytochrome c oxidase subunit I [K02274; EC 7.1.1.9]
* coxB (BMF81_00150): cytochrome c oxidase subunit II [K02275; EC 7.1.1.9]
* coxC (BMF81_00148): cytochrome c oxidase subunit III [K02276; EC 7.1.1.9]
* cpcA (BMF81_02859): C-phycocyanin alpha chain [K02284]
* cpcB (BMF81_02860): C-phycocyanin beta chain [K02285]
* cpcC (BMF81_02858): phycobilisome 32.1 kDa linker polypeptide, phycocyanin-associated, rod [K02286]
* cpcD (BMF81_02857): phycobilisome 8.9 kDa linker polypeptide, phycocyanin-associated, rod [K02287]
* cpcE (BMF81_02856): phycocyanobilin lyase subunit alpha [K02288; EC 4.4.1.32]
* cpcF (BMF81_02855): phycocyanobilin lyase subunit beta [K02289; EC 4.4.1.32]
* cpcG (BMF81_02852): phycobilisome rod-core linker protein [K02290]
* cpcG_2 (BMF81_02853): phycobilisome rod-core linker protein [K02290]
* cpcG_3 (BMF81_02854): phycobilisome rod-core linker protein [K02290]
* nagB (BMF81_00427): glucosamine-6-phosphate deaminase 1 [K02564; EC 3.5.99.6]
* petA (BMF81_03751): cytochrome f [K02634]
* petF (BMF81_00821): ferredoxin [K02639]
* petF_2 (BMF81_03638): ferredoxin [K02639]
* petF_3 (BMF81_04083): ferredoxin [K02639]
* psaE (BMF81_01928): photosystem I reaction center subunit IV [K02693]
* psbB (BMF81_00142): photosystem II CP47 reaction center protein [K02704]
* psbC (BMF81_03264): photosystem II CP43 reaction center protein [K02705]
* psbH (BMF81_00537): photosystem II reaction center protein H [K02709]
* psbO (BMF81_01785): photosystem II manganese-stabilizing polypeptide [K02716]
* psbZ (BMF81_01663): photosystem II reaction center protein Z [K02724]
* ftsI (BMF81_03086): cell division protein FtsI (penicillin-binding protein 3) [K03587; EC 3.4.16.4]
* dac (BMF81_00124): D-alanyl-D-alanine carboxypeptidase [K07259; EC 3.4.16.4, 3.4.21.-]
* vanY (BMF81_01489): D-alanyl-D-alanine carboxypeptidase [K07260; EC 3.4.17.14]
* psb27 (BMF81_01995): photosystem II Psb27 protein [K08902]
* psb28 (BMF81_01934): photosystem II 13kDa protein [K08903]
* petJ (BMF81_00668): cytochrome c6 [K08906]
* petJ_2 (BMF81_00670): cytochrome c6 [K08906]

Modules complete in this genome
* Cysteine biosynthesis, serine => cysteine (M00021)
* PRPP biosynthesis, ribose-5P => PRPP (M00005)
* Proline biosynthesis, glutamate => proline (M00015)
* Cytochrome c oxidase, prokaryotes (M00155)
* Glycine cleavage system (M00621)
* F-type ATPase, prokaryotes and chloroplasts (M00157)
* Pyruvate oxidation, pyruvate => acetyl-CoA (M00307)
* Nitrogen fixation, nitrogen => ammonia (M00175)
* Glycogen biosynthesis, glucose-1P => glycogen/starch (M00854)
* Proline degradation, proline => glutamate (M00970)
* GDP-L-Fuc biosynthesis, GDP-Man => GDP-L-Fuc (M01016)
* GDP-Man biosynthesis, Fru-6P => GDP-Man (M01000)

Related pathways
* Glycolysis / Gluconeogenesis; Citrate cycle (TCA cycle); Pentose phosphate pathway; Pentose and glucuronate interconversions; Fructose and mannose metabolism; Galactose metabolism; Fatty acid biosynthesis; Ubiquinone and other terpenoid-quinone biosynthesis; Oxidative phosphorylation; Photosynthesis; Photosynthesis - antenna proteins; Arginine biosynthesis; Purine metabolism; Pyrimidine metabolism; Alanine, aspartate and glutamate metabolism; Glycine, serine and threonine metabolism; Monobactam biosynthesis; Cysteine and methionine metabolism; Valine, leucine and isoleucine degradation; Valine, leucine and isoleucine biosynthesis; Lysine biosynthesis; Lysine degradation; Arginine and proline metabolism; Carbapenem biosynthesis; Histidine metabolism; Tyrosine metabolism; Phenylalanine, tyrosine and tryptophan biosynthesis; Phosphonate and phosphinate metabolism; Selenocompound metabolism; D-Amino acid metabolism; Glutathione metabolism; Starch and sucrose metabolism; Other glycan degradation; Other types of O-glycan biosynthesis; Mannose type O-glycan biosynthesis; Amino sugar and nucleotide sugar metabolism; Lipopolysaccharide biosynthesis; Biosynthesis of various nucleotide sugars; O-Antigen repeat unit biosynthesis; Exopolysaccharide biosynthesis; Peptidoglycan biosynthesis; Teichoic acid biosynthesis; Glycerolipid metabolism; Glycerophospholipid metabolism; Pyruvate metabolism; Glyoxylate and dicarboxylate metabolism; Propanoate metabolism; Butanoate metabolism; One carbon pool by folate; Methane metabolism; Carbon fixation by Calvin cycle; Other carbon fixation pathways; Thiamine metabolism; Riboflavin metabolism; Vitamin B6 metabolism; Nicotinate and nicotinamide metabolism; Pantothenate and CoA biosynthesis; Biotin metabolism; Lipoic acid metabolism; Folate biosynthesis; Porphyrin metabolism; Terpenoid backbone biosynthesis; Carotenoid biosynthesis; Nitrogen metabolism; Sulfur metabolism; Biosynthesis of various antibiotics
